Pathway: Biosynthesis of secondary metabolites - Bradyrhizobium icense (part 2 of 3)
KEGG pathway bic01110
Organism: Bradyrhizobium icense (Prokaryotes > Bacteria > Alphaproteobacteria > Bradyrhizobium)
The steps and any description are KEGG's general ones. This genome's genes are matched to them by orthology.

Ubiquinone biosynthesis, prokaryotes, chorismate (+ polyprenyl-PP) => ubiquinol (module M00117, partly present)
7. 2-Methoxy-6-all-trans-polyprenyl-1,4-benzoquinol <=> 5-Methoxy-2-methyl-3-(all-trans-polyprenyl)benzene-1,4-diol. S-Adenosyl-L-methionine + 2-Methoxy-6-all-trans-polyprenyl-1,4-benzoquinol <=> S-Adenosyl-L-homocysteine + 5-Methoxy-2-methyl-3-(all-trans-polyprenyl)benzene-1,4-diol (R09737, EC 2.1.1.201). Catalysed by demethylmenaquinone methyltransferase / 2-methoxy-6-polyprenyl-1,4-benzoquinol methylase: LMTR13_00670.
8. 5-Methoxy-2-methyl-3-(all-trans-polyprenyl)benzene-1,4-diol <=> 3-Demethylubiquinol. Reaction R12067. No gene is listed for this step.
9. 3-Demethylubiquinol <=> Ubiquinol. S-Adenosyl-L-methionine + 3-Demethylubiquinol <=> S-Adenosyl-L-homocysteine + Ubiquinol (R12657, EC 2.1.1.64). Catalysed by 2-polyprenyl-6-hydroxyphenyl methylase / 3-demethylubiquinone-9 3-methyltransferase: LMTR13_01585.

Trehalose biosynthesis, D-glucose-1P => trehalose (module M00565, partly present)
1. D-Glucose 1-phosphate <=> ADP-glucose. Reaction R00948. No gene is listed for this step.
2. ADP-glucose <=> Amylose. ADP-glucose + Amylose <=> ADP + Amylose (R02421, EC 2.4.1.21). Catalysed by starch synthase: LMTR13_29270.
3. Amylose <=> Starch (R02110, EC 2.4.1.18). Catalysed by 1,4-alpha-glucan branching enzyme: LMTR13_06610.
4. Starch <=> Maltodextrin. Starch + n H2O <=> (n+1) Maltodextrin (R11261, EC 3.2.1.68). Catalysed by isoamylase: LMTR13_06605, LMTR13_08625, LMTR13_12450.
5. Maltodextrin <=> 1-alpha-D-[(1->4)-alpha-D-Glucosyl](n-1)-alpha-D-glucopyranoside (R01824, EC 5.4.99.15). Catalysed by (1->4)-alpha-D-glucan 1-alpha-D-glucosylmutase: LMTR13_06595.
6. 1-alpha-D-[(1->4)-alpha-D-Glucosyl](n-1)-alpha-D-glucopyranoside <=> alpha,alpha-Trehalose. 1-alpha-D-[(1->4)-alpha-D-Glucosyl](n-1)-alpha-D-glucopyranoside + H2O <=> alpha,alpha-Trehalose + Maltodextrin (R11256, EC 3.2.1.141). Catalysed by maltooligosyltrehalose trehalohydrolase: LMTR13_06600.

Ornithine-ammonia cycle (module M00978, partly present)
1. Ammonia <=> L-Glutamine. ATP + L-Glutamate + Ammonia <=> ADP + Orthophosphate + L-Glutamine (R00253, EC 6.3.1.2). Catalysed by glutamine synthetase: LMTR13_18620, LMTR13_19085, LMTR13_22080, LMTR13_36395.
2. L-Glutamine <=> Carbamoyl phosphate. 2 ATP + L-Glutamine + HCO3- + H2O <=> 2 ADP + Orthophosphate + L-Glutamate + Carbamoyl phosphate (R00575, EC 6.3.5.5). Catalysed by carbamoyl-phosphate synthase large subunit: LMTR13_04615; carbamoyl-phosphate synthase small subunit: LMTR13_04660.
3. Carbamoyl phosphate <=> L-Citrulline. Carbamoyl phosphate + L-Ornithine <=> Orthophosphate + L-Citrulline (R01398, EC 2.1.3.3). Catalysed by ornithine carbamoyltransferase: LMTR13_36225.
4. L-Citrulline <=> N-(L-Arginino)succinate. ATP + L-Citrulline + L-Aspartate <=> AMP + Diphosphate + N-(L-Arginino)succinate (R01954, EC 6.3.4.5). Catalysed by argininosuccinate synthase: LMTR13_38055.
5. N-(L-Arginino)succinate <=> L-Arginine. N-(L-Arginino)succinate <=> Fumarate + L-Arginine (R01086, EC 4.3.2.1). Catalysed by argininosuccinate lyase: LMTR13_34650.
6. L-Arginine <=> CO2 + Ammonia. Reaction R13308. No gene is listed for this step.

dTDP-L-Rha biosynthesis, Glc-1P => dTDP-L-Rha (module M00793, partly present)
1. D-Glucose 1-phosphate <=> dTDP-glucose. dTTP + D-Glucose 1-phosphate <=> Diphosphate + dTDP-glucose (R02328, EC 2.7.7.24). Catalysed by glucose-1-phosphate thymidylyltransferase: LMTR13_10735.
2. dTDP-glucose <=> dTDP-4-oxo-6-deoxy-D-glucose. dTDP-glucose <=> dTDP-4-oxo-6-deoxy-D-glucose + H2O (R06513, EC 4.2.1.46). Catalysed by dTDP-glucose 4,6-dehydratase: LMTR13_10740.
3. dTDP-4-oxo-6-deoxy-D-glucose <=> dTDP-4-dehydro-beta-L-rhamnose (R06514, EC 5.1.3.13). Catalysed by dTDP-4-dehydrorhamnose 3,5-epimerase: LMTR13_09675.
4. dTDP-4-dehydro-beta-L-rhamnose <=> dTDP-L-rhamnose. Reaction R02777. No gene is listed for this step.

C10-C20 isoprenoid biosynthesis, bacteria (module M00364, partly present)
1. Dimethylallyl diphosphate + Isopentenyl diphosphate <=> Geranyl diphosphate. Dimethylallyl diphosphate + Isopentenyl diphosphate <=> Diphosphate + Geranyl diphosphate (R01658, EC 2.5.1.1). Catalysed by farnesyl diphosphate synthase: LMTR13_01485, LMTR13_26555.
2. Geranyl diphosphate + Isopentenyl diphosphate <=> trans,trans-Farnesyl diphosphate. Geranyl diphosphate + Isopentenyl diphosphate <=> Diphosphate + trans,trans-Farnesyl diphosphate (R02003, EC 2.5.1.10). Catalysed by farnesyl diphosphate synthase: LMTR13_01485, LMTR13_26555.
3. trans,trans-Farnesyl diphosphate + Isopentenyl diphosphate <=> Geranylgeranyl diphosphate. Reaction R02061. No gene is listed for this step.

Further reactions
* 3-Oxo-OPC8-CoA <=> OPC6-CoA. OPC6-CoA + Acetyl-CoA <=> CoA + 3-Oxo-OPC8-CoA (R07891, EC 2.3.1.16). Catalysed by acetyl-CoA acyltransferase: LMTR13_25490, LMTR13_30190, LMTR13_30555, LMTR13_35655.
* 3-Oxo-OPC6-CoA <=> OPC4-CoA. OPC4-CoA + Acetyl-CoA <=> CoA + 3-Oxo-OPC6-CoA (R07895, EC 2.3.1.16). Catalysed by acetyl-CoA acyltransferase: LMTR13_25490, LMTR13_30190, LMTR13_30555, LMTR13_35655.
* 3-Oxo-OPC4-CoA <=> (+)-7-Isojasmonic acid CoA. (+)-7-Isojasmonic acid CoA + Acetyl-CoA <=> CoA + 3-Oxo-OPC4-CoA (R07899, EC 2.3.1.16). Catalysed by acetyl-CoA acyltransferase: LMTR13_25490, LMTR13_30190, LMTR13_30555, LMTR13_35655.
* Geranylgeranyl diphosphate <=> Prephytoene diphosphate. 2 Geranylgeranyl diphosphate <=> Diphosphate + Prephytoene diphosphate (R02065, EC 2.5.1.32). Catalysed by 15-cis-phytoene synthase: LMTR13_19490.
* Prephytoene diphosphate <=> 15-cis-Phytoene. Prephytoene diphosphate <=> Diphosphate + 15-cis-Phytoene (R04218, EC 2.5.1.32). Catalysed by 15-cis-phytoene synthase: LMTR13_19490.
* Acetyl-CoA <=> Acetoacetyl-CoA. 2 Acetyl-CoA <=> CoA + Acetoacetyl-CoA (R00238, EC 2.3.1.16, 2.3.1.9). Catalysed by acetyl-CoA C-acetyltransferase: LMTR13_01520, LMTR13_08265, LMTR13_10130, LMTR13_13870, LMTR13_17145, LMTR13_23430, LMTR13_25490, LMTR13_28620, LMTR13_30180, LMTR13_30190, LMTR13_30555, LMTR13_31915, LMTR13_35655, LMTR13_36080.
* trans-Anhydromevalonate 5-phosphate <=> Isopentenyl phosphate. trans-Anhydromevalonate 5-phosphate <=> Isopentenyl phosphate + CO2 (R12895, EC 4.1.1.126). Catalysed by flavin prenyltransferase: LMTR13_21065.
* (5S,6S)-6-Amino-5-hydroxycyclohexa-1,3-diene-1-carboxylate <=> (1R,6S)-6-Amino-5-oxocyclohex-2-ene-1-carboxylate (R09707, EC 5.3.3.17). Catalysed by trans-2,3-dihydro-3-hydroxyanthranilate isomerase: LMTR13_08245, LMTR13_15845.
* 5-Methylphenazine-1-carboxylate <=> Pyocyanine. 5-Methylphenazine-1-carboxylate + NADH + Oxygen <=> Pyocyanine + NAD+ + CO2 + H2O (R11346, EC 1.14.13.218). Catalysed by 5-methylphenazine-1-carboxylate 1-monooxygenase: LMTR13_07380, LMTR13_29995.
* Demethylmenaquinol <=> Menaquinol. Demethylmenaquinol + S-Adenosyl-L-methionine <=> Menaquinol + S-Adenosyl-L-homocysteine (R09736, EC 2.1.1.163). Catalysed by demethylmenaquinone methyltransferase / 2-methoxy-6-polyprenyl-1,4-benzoquinol methylase: LMTR13_00670.
* D-Fructose 6-phosphate <=> D-Mannose 6-phosphate. D-Mannose 6-phosphate <=> D-Fructose 6-phosphate (R00772, EC 5.3.1.8). Catalysed by mannose-1-phosphate guanylyltransferase / mannose-6-phosphate isomerase: LMTR13_28225, LMTR13_34215.
* D-Mannose 6-phosphate <=> D-Mannose 1-phosphate (R01818, EC 5.4.2.8). Catalysed by phosphomannomutase / phosphoglucomutase: LMTR13_02475.
* D-Mannose 1-phosphate <=> GDP-mannose. GTP + D-Mannose 1-phosphate <=> Diphosphate + GDP-mannose (R00885, EC 2.7.7.13). Catalysed by mannose-1-phosphate guanylyltransferase / mannose-6-phosphate isomerase: LMTR13_28225, LMTR13_34215.
* L-Galactose <=> L-Galactono-1,4-lactone. L-Galactose + NAD+ <=> L-Galactono-1,4-lactone + NADH + H+ (R07675, EC 1.1.1.122). Catalysed by D-threo-aldose 1-dehydrogenase: LMTR13_14095.
* Glycine <=> 5-Aminolevulinate. Succinyl-CoA + Glycine <=> 5-Aminolevulinate + CoA + CO2 (R00830, EC 2.3.1.37). Catalysed by 5-aminolevulinate synthase: LMTR13_03045, LMTR13_14120.
* Anthranilate <=> Anthraniloyl-CoA. ATP + Anthranilate + CoA <=> AMP + Diphosphate + Anthraniloyl-CoA (R00982, EC 6.2.1.32). Catalysed by 2-aminobenzoate-CoA ligase: LMTR13_29955.
* Anthraniloyl-CoA <=> 2-Methylquinolin-4-ol. Anthraniloyl-CoA + 2 Malonyl-CoA <=> 2-Methylquinolin-4-ol + 3 CO2 + 3 CoA (R12049, EC 2.3.1.-). Catalysed by acyl carrier protein: LMTR13_22680.
* Indoleglycerol phosphate <=> Indole. Indoleglycerol phosphate <=> Indole + D-Glyceraldehyde 3-phosphate (R02340, EC 4.2.1.20). Catalysed by tryptophan synthase alpha chain: LMTR13_00570; tryptophan synthase beta chain: LMTR13_00565.
* L-Methionine <=> S-Adenosyl-L-methionine. Orthophosphate + Diphosphate + S-Adenosyl-L-methionine <=> ATP + L-Methionine + H2O (R00177, EC 2.5.1.6). Catalysed by S-adenosylmethionine synthetase: LMTR13_11005, LMTR13_25380.
* L-4-Hydroxyphenylglycine + L-Arginine + L-Serine <=> Nocardicin G. 5 ATP + 3 L-4-Hydroxyphenylglycine + L-Arginine + L-Serine + H2O <=> 5 AMP + 5 Diphosphate + Nocardicin G + L-4-Hydroxyphenylglycyl-L-arginine (R10880). Catalysed by MbtH protein: LMTR13_30775.
* Phosphoenolpyruvate <=> 3-Phosphonopyruvate (R00661, EC 5.4.2.9). Catalysed by phosphoenolpyruvate phosphomutase: LMTR13_25005, LMTR13_25105.
* N6-Hydroxy-L-lysine <=> N6-Acetyl-N6-hydroxy-L-lysine. Acetyl-CoA + N6-Hydroxy-L-lysine <=> CoA + N6-Acetyl-N6-hydroxy-L-lysine (R03168, EC 2.3.1.102). Catalysed by acetyl CoA:N6-hydroxylysine acetyl transferase: LMTR13_30715.
* Prephenate <=> Phenylpyruvate. Prephenate <=> Phenylpyruvate + H2O + CO2 (R01373, EC 4.2.1.51). Catalysed by prephenate dehydratase: LMTR13_35355.
* Phenylpyruvate <=> L-Phenylalanine. L-Phenylalanine + 2-Oxoglutarate <=> Phenylpyruvate + L-Glutamate (R00694, EC 2.6.1.1, 2.6.1.9). Catalysed by aspartate aminotransferase: LMTR13_25020, LMTR13_25100, LMTR13_32825; histidinol-phosphate aminotransferase: LMTR13_24875, LMTR13_34560.
* L-Arogenate <=> L-Tyrosine. L-Arogenate + NAD+ <=> L-Tyrosine + CO2 + NADH + H+ (R00732, EC 1.3.1.43). Catalysed by cyclohexadieny/prephenate dehydrogenase: LMTR13_34565.
* L-Arogenate <=> L-Phenylalanine. L-Arogenate <=> L-Phenylalanine + H2O + CO2 (R00691, EC 4.2.1.51). Catalysed by prephenate dehydratase: LMTR13_35355.
* 3-Dehydroshikimate <=> 3,4-Dihydroxybenzoate. 3-Dehydroshikimate <=> 3,4-Dihydroxybenzoate + H2O (R01627, EC 4.2.1.118). Catalysed by 3-dehydroshikimate dehydratase: LMTR13_30140.
* L-Glutamate + L-Cysteine => gamma-L-Glutamyl-L-cysteine. ATP + L-Glutamate + L-Cysteine <=> ADP + Orthophosphate + gamma-L-Glutamyl-L-cysteine (R00894, EC 6.3.2.2). Catalysed by glutamate---cysteine ligase: LMTR13_36060.
* L-Histidine => Hercynine. L-Histidine + 3 S-Adenosyl-L-methionine + H+ <=> Hercynine + 3 S-Adenosyl-L-homocysteine (R01169, EC 2.1.1.44). Catalysed by L-histidine Nalpha-methyltransferase: LMTR13_15500.
* trans,trans-Farnesyl diphosphate <=> di-trans,poly-cis-Undecaprenyl diphosphate. trans,trans-Farnesyl diphosphate + 8 Isopentenyl diphosphate <=> di-trans,poly-cis-Undecaprenyl diphosphate + 8 Diphosphate (R06447, EC 2.5.1.31). Catalysed by undecaprenyl diphosphate synthase: LMTR13_19005.
* trans,trans-Farnesyl diphosphate <=> all-trans-Octaprenyl diphosphate. trans,trans-Farnesyl diphosphate + 5 Isopentenyl diphosphate <=> all-trans-Octaprenyl diphosphate + 5 Diphosphate (R09248, EC 2.5.1.90). Catalysed by octaprenyl-diphosphate synthase: LMTR13_07485.
* Acyl-carrier protein + Malonyl-CoA <=> Malonyl-[acyl-carrier protein]. Malonyl-CoA + Acyl-carrier protein <=> CoA + Malonyl-[acyl-carrier protein] (R01626, EC 2.3.1.39). Catalysed by [acyl-carrier-protein] S-malonyltransferase: LMTR13_22690.
* Acetyl-CoA <=> Malonyl-CoA. ATP + Acetyl-CoA + HCO3- <=> ADP + Orthophosphate + Malonyl-CoA (R00742, EC 6.4.1.2). Catalysed by acetyl-CoA carboxylase, biotin carboxylase subunit: LMTR13_21580; acetyl-CoA carboxylase carboxyl transferase subunit alpha: LMTR13_01685; acetyl-CoA carboxylase carboxyl transferase subunit beta: LMTR13_00575; acetyl-CoA carboxylase biotin carboxyl carrier protein: LMTR13_21575; acetyl-CoA/propionyl-CoA/long-chain acyl-CoA carboxylase, biotin carboxylase, biotin carboxyl carrier protein: LMTR13_24375.
* Acetaldehyde <=> Acetate. Acetaldehyde + NAD+ + H2O <=> Acetate + NADH + H+ (R00710, EC 1.2.1.3). Catalysed by aldehyde dehydrogenase (NAD+): LMTR13_14030, LMTR13_29060, LMTR13_33760.
* Acetate <=> Acetyl-CoA. ATP + Acetate + CoA <=> AMP + Diphosphate + Acetyl-CoA (R00235, EC 6.2.1.1). Catalysed by acetyl-CoA synthetase: LMTR13_04675, LMTR13_05140, LMTR13_23310, LMTR13_38320.
* Propanoyl-CoA + Acetyl-CoA <=> 2-Methylacetoacetyl-CoA. Propanoyl-CoA + Acetyl-CoA <=> CoA + 2-Methylacetoacetyl-CoA (R00927, EC 2.3.1.16). Catalysed by acetyl-CoA acyltransferase: LMTR13_25490, LMTR13_30190, LMTR13_30555, LMTR13_35655.
* cis-beta-D-Glucosyl-2-hydroxycinnamate <=> cis-2-Hydroxycinnamate. cis-beta-D-Glucosyl-2-hydroxycinnamate + H2O <=> cis-2-Hydroxycinnamate + D-Glucose (R04998, EC 3.2.1.21). Catalysed by beta-glucosidase: LMTR13_03070, LMTR13_15530.
* Acetaldehyde <=> Acetate. Acetaldehyde + NADP+ + H2O <=> Acetate + NADPH + H+ (R00711, EC 1.2.1.-). Catalysed by aldehyde dehydrogenase: LMTR13_18950.
* Malonyl-CoA <=> Dodecanoyl-[acyl-carrier protein]. Malonyl-CoA + Acetyl-CoA <=> Dodecanoyl-[acyl-carrier protein] (R11671). Catalysed by 3-oxoacyl-[acyl-carrier protein] reductase: LMTR13_01890, LMTR13_03680, LMTR13_03710, LMTR13_22685, LMTR13_29690, LMTR13_32245, LMTR13_34345, LMTR13_35065; enoyl-[acyl-carrier protein] reductase I: LMTR13_14330, LMTR13_30420; [acyl-carrier-protein] S-malonyltransferase: LMTR13_22690.
* 4-Hydroxybenzoyl-CoA <=> 4-Hydroxybenzoate. 4-Hydroxybenzoyl-CoA + H2O <=> 4-Hydroxybenzoate + CoA (R01301, EC 3.1.2.23). Catalysed by 4-hydroxybenzoyl-CoA thioesterase: LMTR13_35495.
* L-Aspartate <=> Oxaloacetate. L-Aspartate + 2-Oxoglutarate <=> Oxaloacetate + L-Glutamate (R00355, EC 2.6.1.1). Catalysed by aspartate aminotransferase: LMTR13_25020, LMTR13_25100, LMTR13_32825.
* Oxaloacetate <=> Phosphoenolpyruvate. ATP + Oxaloacetate <=> ADP + Phosphoenolpyruvate + CO2 (R00341, EC 4.1.1.49). Catalysed by phosphoenolpyruvate carboxykinase (ATP): LMTR13_02380.
* Pyruvate <=> Phosphoenolpyruvate. ATP + Pyruvate <=> ADP + Phosphoenolpyruvate (R00200, EC 2.7.1.40). Catalysed by pyruvate kinase: LMTR13_04175.
* Pyruvate <=> Acetyl-CoA. Pyruvate + CoA + NAD+ <=> Acetyl-CoA + CO2 + NADH + H+ (R00209, EC 1.2.1.104). Catalysed by pyruvate dehydrogenase E1 component subunit alpha: LMTR13_19280; pyruvate dehydrogenase E1 component subunit beta: LMTR13_19285; pyruvate dehydrogenase E1 component: LMTR13_13845, LMTR13_29065; dihydrolipoyl dehydrogenase: LMTR13_08165, LMTR13_13855, LMTR13_19300, LMTR13_37635; pyruvate dehydrogenase E2 component (dihydrolipoyllysine-residue acetyltransferase): LMTR13_13850, LMTR13_19295.
* Pyruvate <=> Acetyl-CoA. 2 Reduced ferredoxin + Acetyl-CoA + CO2 + 2 H+ <=> 2 Oxidized ferredoxin + Pyruvate + CoA (R01196, EC 1.2.7.11). Catalysed by 2-oxoglutarate/2-oxoacid ferredoxin oxidoreductase subunit alpha: LMTR13_06690; 2-oxoglutarate/2-oxoacid ferredoxin oxidoreductase subunit beta: LMTR13_06685.
* 4-Coumarate <=> 4-Hydroxystyrene. 4-Coumarate <=> 4-Hydroxystyrene + CO2 (R02952, EC 4.1.1.102). Catalysed by flavin prenyltransferase: LMTR13_21065.
* Sinapyl alcohol <=> Syringyl lignin (R03919, EC 1.11.1.21). Catalysed by catalase-peroxidase: LMTR13_00755.
* Dopamine <=> 3,4-Dihydroxyphenylacetaldehyde. Dopamine + H2O + Oxygen <=> 3,4-Dihydroxyphenylacetaldehyde + Ammonia + Hydrogen peroxide (R04300, EC 1.4.3.21, 1.4.3.4). Catalysed by monoamine oxidase: LMTR13_38135; primary-amine oxidase: tynA (LMTR13_34190).
* L-Tyrosine <=> 3-(4-Hydroxyphenyl)pyruvate. L-Tyrosine + 2-Oxoglutarate <=> 3-(4-Hydroxyphenyl)pyruvate + L-Glutamate (R00734, EC 2.6.1.1, 2.6.1.9). Catalysed by aspartate aminotransferase: LMTR13_25020, LMTR13_25100, LMTR13_32825; histidinol-phosphate aminotransferase: LMTR13_24875, LMTR13_34560.
* Coniferyl alcohol <=> Guaiacyl lignin (R02596, EC 1.11.1.21). Catalysed by catalase-peroxidase: LMTR13_00755.
* 4-Coumaryl alcohol <=> p-Hydroxyphenyl lignin (R04007, EC 1.11.1.21). Catalysed by catalase-peroxidase: LMTR13_00755.
* Dimethylallyl diphosphate <=> tRNA containing 6-isopentenyladenosine. Dimethylallyl diphosphate + tRNA adenine <=> Diphosphate + tRNA containing 6-isopentenyladenosine (R01122, EC 2.5.1.75). Catalysed by tRNA dimethylallyltransferase: LMTR13_31170.
* Dimethylallyl diphosphate <=> 1-Hydroxy-2-methyl-2-butenyl 4-diphosphate. Dimethylallyl diphosphate + 2 Oxidized ferredoxin + H2O <=> 1-Hydroxy-2-methyl-2-butenyl 4-diphosphate + 2 Reduced ferredoxin + 2 H+ (R08210, EC 1.17.7.4). Catalysed by 4-hydroxy-3-methylbut-2-en-1-yl diphosphate reductase: LMTR13_03500, LMTR13_28315.
* Menaquinone <=> Menaquinol. Menaquinone + H+ + NADH <=> Menaquinol + NAD+ (R02964, EC 1.6.5.2). Catalysed by NAD(P)H dehydrogenase (quinone): LMTR13_33570.
* Phenazine-1-carboxylate <=> 1-Hydroxyphenazine. Phenazine-1-carboxylate + NADH + Oxygen + H+ <=> 1-Hydroxyphenazine + NAD+ + CO2 + H2O (R11578, EC 1.14.13.218). Catalysed by 5-methylphenazine-1-carboxylate 1-monooxygenase: LMTR13_07380, LMTR13_29995.
* Isochorismate <=> Salicylate. Isochorismate <=> Salicylate + Pyruvate (R06602, EC 4.2.99.21). Catalysed by isochorismate pyruvate lyase: LMTR13_04940.
* Phylloquinol <=> Phylloquinone. Phylloquinone + NADH + H+ <=> Phylloquinol + NAD+ (R03816, EC 1.6.5.2). Catalysed by NAD(P)H dehydrogenase (quinone): LMTR13_33570.
* Diacetyl <=> (S)-Acetoin. Diacetyl + NADH + H+ <=> (S)-Acetoin + NAD+ (R09078, EC 1.1.1.304). Catalysed by meso-butanediol dehydrogenase / (S,S)-butanediol dehydrogenase / diacetyl reductase: LMTR13_13355.
* 2-Oxoglutarate <=> Succinyl-CoA. 2 Reduced ferredoxin + Succinyl-CoA + CO2 + 2 H+ <=> 2 Oxidized ferredoxin + 2-Oxoglutarate + CoA (R01197, EC 1.2.7.11, 1.2.7.3). Catalysed by 2-oxoglutarate/2-oxoacid ferredoxin oxidoreductase subunit alpha: LMTR13_06690; 2-oxoglutarate/2-oxoacid ferredoxin oxidoreductase subunit beta: LMTR13_06685.
* 2-Oxoglutarate <=> Succinyl-CoA. 2-Oxoglutarate + CoA + NAD+ <=> Succinyl-CoA + CO2 + NADH + H+ (R08549, EC 1.2.1.105). Catalysed by 2-oxoglutarate dehydrogenase E1 component: LMTR13_37650; dihydrolipoyl dehydrogenase: LMTR13_08165, LMTR13_13855, LMTR13_19300, LMTR13_37635; 2-oxoglutarate dehydrogenase E2 component (dihydrolipoamide succinyltransferase): LMTR13_37645.
* L-Glutamate <=> 2-Oxoglutarate. 2 L-Glutamate + NADP+ <=> L-Glutamine + 2-Oxoglutarate + NADPH + H+ (R00114, EC 1.4.1.13). Catalysed by glutamate synthase (NADPH) large chain: LMTR13_33930; glutamate synthase (NADPH) small chain: gltD (LMTR13_33935).
* L-Glutamate <=> L-Glutamyl 5-phosphate. ATP + L-Glutamate <=> ADP + L-Glutamyl 5-phosphate (R00239, EC 2.7.2.11). Catalysed by glutamate 5-kinase: LMTR13_37525.
* L-Glutamate <=> N-Acetyl-L-glutamate. Acetyl-CoA + L-Glutamate <=> CoA + N-Acetyl-L-glutamate (R00259, EC 2.3.1.1). Catalysed by glutamate N-acetyltransferase / amino-acid N-acetyltransferase: LMTR13_01625.
* N-Acetyl-L-glutamate <=> N-Acetyl-L-glutamate 5-phosphate. ATP + N-Acetyl-L-glutamate <=> ADP + N-Acetyl-L-glutamate 5-phosphate (R02649, EC 2.7.2.8). Catalysed by acetylglutamate kinase: LMTR13_02575.
* L-Glutamate + L-Aspartate 4-semialdehyde <=> 2-Oxoglutarate + L-2,4-Diaminobutanoate (R06977, EC 2.6.1.76). Catalysed by diaminobutyrate-2-oxoglutarate transaminase: LMTR13_26045.
* Uroporphyrinogen I <=> Coproporphyrinogen I. Uroporphyrinogen I <=> Coproporphyrinogen I + 4 CO2 (R04972, EC 4.1.1.37). Catalysed by uroporphyrinogen decarboxylase: LMTR13_32045.
* Heme <=> Heme O. Heme + H2O + trans,trans-Farnesyl diphosphate <=> Heme O + Diphosphate (R07411, EC 2.5.1.141). Catalysed by heme o synthase: LMTR13_02855.
* Heme <=> Biliverdin-IX-delta. Heme + 3 Reduced acceptor + 3 Oxygen <=> Biliverdin-IX-delta + CO + Fe2+ + 3 Acceptor + 3 H2O (R11816, EC 1.14.99.58). Catalysed by heme oxygenase (biliverdin-IX-beta and delta-forming): LMTR13_02375.
* 3-Phospho-D-glycerate <=> 3-Phospho-D-glyceroyl phosphate. ATP + 3-Phospho-D-glycerate <=> ADP + 3-Phospho-D-glyceroyl phosphate (R01512, EC 2.7.2.3). Catalysed by phosphoglycerate kinase: LMTR13_03840.
* 3-Phospho-D-glycerate <=> 3-Phosphonooxypyruvate. 3-Phospho-D-glycerate + NAD+ <=> 3-Phosphonooxypyruvate + NADH + H+ (R01513, EC 1.1.1.95). Catalysed by D-3-phosphoglycerate dehydrogenase / 2-oxoglutarate reductase: LMTR13_13165, LMTR13_17455, LMTR13_20035, LMTR13_28720, LMTR13_31320, LMTR13_32635, LMTR13_32735.
* L-Serine <=> Pyruvate. L-Serine <=> Pyruvate + Ammonia (R00220, EC 4.3.1.19). Catalysed by threonine dehydratase: LMTR13_04500, LMTR13_25340, LMTR13_26075, LMTR13_28155, LMTR13_31160, LMTR13_34960.
* L-Serine <=> O-Phospho-L-serine. O-Phospho-L-serine + H2O <=> L-Serine + Orthophosphate (R00582, EC 3.1.3.3). Catalysed by phosphoserine phosphatase: LMTR13_31175.
* O-Phospho-L-serine <=> 3-Phosphonooxypyruvate. O-Phospho-L-serine + 2-Oxoglutarate <=> 3-Phosphonooxypyruvate + L-Glutamate (R04173, EC 2.6.1.52). Catalysed by phosphoserine aminotransferase: LMTR13_32740.
* L-Cystathionine <=> L-Homocysteine. L-Cystathionine + H2O <=> L-Homocysteine + Ammonia + Pyruvate (R01286, EC 4.4.1.13). Catalysed by cysteine-S-conjugate beta-lyase: LMTR13_20710.
* L-Homocysteine <=> L-Methionine. 5-Methyltetrahydrofolate + L-Homocysteine <=> Tetrahydrofolate + L-Methionine (R00946, EC 2.1.1.13). Catalysed by 5-methyltetrahydrofolate--homocysteine methyltransferase: LMTR13_35370.
* 2-(2'-Methylthio)ethylmalic acid <=> 3-(2'-Methylthio)ethylmalic acid (R08620, EC 4.2.1.170). Catalysed by 3-isopropylmalate/(R)-2-methylmalate dehydratase large subunit: LMTR13_37850.
* 2-Oxo-5-methylthiopentanoic acid <=> Homomethionine. 2-Oxo-5-methylthiopentanoic acid + L-Amino acid <=> Homomethionine + 2-Oxo acid (R08622, EC 2.6.1.-). Catalysed by branched-chain amino acid aminotransferase: LMTR13_33090, LMTR13_33095.
* L-Homocysteine <=> L-Methionine. 5-Methyltetrahydropteroyltri-L-glutamate + L-Homocysteine <=> Tetrahydropteroyltri-L-glutamate + L-Methionine (R04405, EC 2.1.1.14). Catalysed by 5-methyltetrahydropteroyltriglutamate--homocysteine methyltransferase: LMTR13_04145, LMTR13_16005, LMTR13_25075, LMTR13_27325, LMTR13_32100.
* D-Glycerate <=> 2-Phospho-D-glycerate. D-Glycerate + ATP <=> 2-Phospho-D-glycerate + ADP (R08572, EC 2.7.1.165). Catalysed by glycerate 2-kinase: LMTR13_35460.
* 2-Phospho-D-glycerate <=> Phosphoenolpyruvate. 2-Phospho-D-glycerate <=> Phosphoenolpyruvate + H2O (R00658, EC 4.2.1.11). Catalysed by enolase 1/2/3: LMTR13_19260.
* 2-Phospho-D-glycerate <=> 3-Phospho-D-glycerate (R01518, EC 5.4.2.11). Catalysed by 2,3-bisphosphoglycerate-dependent phosphoglycerate mutase: LMTR13_00260.
* Ammonia <=> L-Glutamine. L-Glutamine + H2O <=> L-Glutamate + Ammonia (R00256, EC 3.5.1.2, 6.3.5.5). Catalysed by glutaminase: LMTR13_28125; carbamoyl-phosphate synthase large subunit: LMTR13_04615; carbamoyl-phosphate synthase small subunit: LMTR13_04660; phosphoribosylformylglycinamidine synthase subunit PurQ / glutaminase: LMTR13_15435.
* L-Proline <=> (S)-1-Pyrroline-5-carboxylate. L-Proline + NAD+ <=> (S)-1-Pyrroline-5-carboxylate + NADH + H+ (R01248, EC 1.5.1.2). Catalysed by pyrroline-5-carboxylate reductase: LMTR13_33070.
* L-Proline <=> (S)-1-Pyrroline-5-carboxylate. L-Proline + NADP+ <=> (S)-1-Pyrroline-5-carboxylate + NADPH + H+ (R01251, EC 1.5.1.2). Catalysed by pyrroline-5-carboxylate reductase: LMTR13_33070.
* L-Proline <=> (S)-1-Pyrroline-5-carboxylate. L-Proline + Quinone <=> (S)-1-Pyrroline-5-carboxylate + Hydroquinone (R01253, EC 1.5.5.2). Catalysed by RHH-type transcriptional regulator, proline utilization regulon repressor / proline dehydrogenase / delta 1-pyrroline-5-carboxylate dehydrogenase: LMTR13_05545.
* ATP + Glycerol <=> ADP + sn-Glycerol 3-phosphate (R00847, EC 2.7.1.30). Catalysed by glycerol kinase: LMTR13_35395.
* Links D-Glyceraldehyde and D-Glycerate. D-Glyceraldehyde + NAD+ + H2O <=> D-Glycerate + NADH + H+ (R01752, EC 1.2.1.3). Catalysed by aldehyde dehydrogenase (NAD+): LMTR13_14030, LMTR13_29060, LMTR13_33760.
* CDP-diacylglycerol <=> Phosphatidylserine. CDP-diacylglycerol + L-Serine <=> CMP + Phosphatidylserine (R01800, EC 2.7.8.8). Catalysed by CDP-diacylglycerol---serine O-phosphatidyltransferase: LMTR13_14805, LMTR13_25035.
* Phosphatidylserine <=> Phosphatidylethanolamine. Phosphatidylserine <=> Phosphatidylethanolamine + CO2 (R02055, EC 4.1.1.65). Catalysed by phosphatidylserine decarboxylase: LMTR13_14800, LMTR13_31705.
* Phosphatidylethanolamine <=> Phosphatidate. Phosphatidylethanolamine + H2O <=> Ethanolamine + Phosphatidate (R02051, EC 3.1.4.4). Catalysed by phospholipase D1/2: LMTR13_30045.
* Phosphatidate <=> CDP-diacylglycerol. CTP + Phosphatidate <=> Diphosphate + CDP-diacylglycerol (R01799, EC 2.7.7.41). Catalysed by phosphatidate cytidylyltransferase: LMTR13_19010.
* CDP-diacylglycerol <=> Phosphatidylcholine. CDP-diacylglycerol + Choline <=> CMP + Phosphatidylcholine (R05794, EC 2.7.8.24). Catalysed by phosphatidylcholine synthase: LMTR13_19940.
* Phosphatidylcholine <=> Phosphatidate. Phosphatidylcholine + H2O <=> Phosphatidate + Choline (R01310, EC 3.1.4.4). Catalysed by phospholipase D1/2: LMTR13_30045.
* Phosphatidate <=> 1-Acyl-sn-glycerol 3-phosphate. Phosphatidate + CoA <=> 1-Acyl-sn-glycerol 3-phosphate + Acyl-CoA (R02241, EC 2.3.1.51). Catalysed by 1-acyl-sn-glycerol-3-phosphate acyltransferase: LMTR13_16070.
* 1,2-Diacyl-sn-glycerol <=> Phosphatidate. ATP + 1,2-Diacyl-sn-glycerol <=> ADP + Phosphatidate (R02240, EC 2.7.1.107). Catalysed by diacylglycerol kinase (ATP): LMTR13_14720.
* Links Triacylglycerol and 1,2-Diacyl-sn-glycerol. Triacylglycerol + CoA <=> 1,2-Diacyl-sn-glycerol + Acyl-CoA (R02251, EC 2.3.1.20). Catalysed by wax synthase / diacylglycerol O-acyltransferase: LMTR13_28850.
* Phosphatidylethanolamine <=> Phosphatidyl-N-methylethanolamine. S-Adenosyl-L-methionine + Phosphatidylethanolamine <=> S-Adenosyl-L-homocysteine + Phosphatidyl-N-methylethanolamine (R02056, EC 2.1.1.17). Catalysed by phosphatidylethanolamine/phosphatidyl-N-methylethanolamine N-methyltransferase: LMTR13_00235, LMTR13_31720, LMTR13_32345.
* Phosphatidyl-N-methylethanolamine <=> Phosphatidyl-N-dimethylethanolamine. S-Adenosyl-L-methionine + Phosphatidyl-N-methylethanolamine <=> S-Adenosyl-L-homocysteine + Phosphatidyl-N-dimethylethanolamine (R03424, EC 2.1.1.71). Catalysed by phosphatidylethanolamine/phosphatidyl-N-methylethanolamine N-methyltransferase: LMTR13_00235, LMTR13_31720, LMTR13_32345.
* Phosphatidyl-N-dimethylethanolamine <=> Phosphatidylcholine. S-Adenosyl-L-methionine + Phosphatidyl-N-dimethylethanolamine <=> S-Adenosyl-L-homocysteine + Phosphatidylcholine (R01320, EC 2.1.1.71). Catalysed by phosphatidylethanolamine/phosphatidyl-N-methylethanolamine N-methyltransferase: LMTR13_00235, LMTR13_31720, LMTR13_32345.
* ADP <=> ATP. ATP + NDP <=> ADP + Nucleoside triphosphate (R00331, EC 2.7.4.6). Catalysed by nucleoside-diphosphate kinase: LMTR13_22485.
* L-Ornithine <=> L-Glutamate 5-semialdehyde. L-Ornithine + 2-Oxoglutarate <=> L-Glutamate 5-semialdehyde + L-Glutamate (R00667, EC 2.6.1.13). Catalysed by ornithine--oxo-acid transaminase: LMTR13_28300.
* L-Glutamate 5-semialdehyde <=> L-Glutamyl 5-phosphate. L-Glutamate 5-semialdehyde + Orthophosphate + NADP+ <=> L-Glutamyl 5-phosphate + NADPH + H+ (R03313, EC 1.2.1.41). Catalysed by glutamate-5-semialdehyde dehydrogenase: LMTR13_37530.
* N-Acetyl-L-glutamate 5-semialdehyde <=> N-Acetyl-L-glutamate 5-phosphate. N-Acetyl-L-glutamate 5-semialdehyde + Orthophosphate + NADP+ <=> N-Acetyl-L-glutamate 5-phosphate + NADPH + H+ (R03443, EC 1.2.1.38). Catalysed by N-acetyl-gamma-glutamyl-phosphate reductase: LMTR13_21305.
* L-Ornithine <=> Putrescine. L-Ornithine <=> Putrescine + CO2 (R00670, EC 4.1.1.17). Catalysed by ornithine decarboxylase: LMTR13_34010.
